A KEGG organism pathway
Organism: Chlamydia muridarum Nigg 2 MCR (Prokaryotes > Bacteria > Chlamydiota > Chlamydia)
The steps and any description are KEGG's general ones. This genome's genes are matched to them by orthology.

Reactions:
Thiamin diphosphate + 2-Oxobutanoate => 2-(alpha-Hydroxypropyl)thiamine diphosphate. 2-Oxobutanoate + Thiamin diphosphate <=> 2-(alpha-Hydroxypropyl)thiamine diphosphate + CO2 (R10996, EC 1.2.4.4). Catalysed by 2-oxoisovalerate dehydrogenase E1 component: BB17_03305.
2-(alpha-Hydroxypropyl)thiamine diphosphate + Enzyme N6-(lipoyl)lysine <=> Enzyme N6-(S-propyldihydrolipoyl)lysine + Thiamin diphosphate (R10997, EC 1.2.4.4). Catalysed by 2-oxoisovalerate dehydrogenase E1 component: BB17_03305.
Enzyme N6-(dihydrolipoyl)lysine => Enzyme N6-(lipoyl)lysine. Enzyme N6-(dihydrolipoyl)lysine + NAD+ <=> Enzyme N6-(lipoyl)lysine + NADH + H+ (R07618, EC 1.8.1.4). Catalysed by dihydrolipoyl dehydrogenase: BB17_04540.
Acetyl-CoA => Malonyl-CoA. ATP + Acetyl-CoA + HCO3- <=> ADP + Orthophosphate + Malonyl-CoA (R00742, EC 6.4.1.2). Catalysed by acetyl-CoA carboxylase, biotin carboxylase subunit: BB17_02110; acetyl-CoA carboxylase carboxyl transferase subunit alpha: BB17_02880; acetyl-CoA carboxylase carboxyl transferase subunit beta: BB17_03030; acetyl-CoA carboxylase biotin carboxyl carrier protein: BB17_02105.
Succinate <=> Succinyl-CoA. ATP + Succinate + CoA <=> ADP + Orthophosphate + Succinyl-CoA (R00405, EC 6.2.1.5). Catalysed by succinyl-CoA synthetase alpha subunit: BB17_01120; succinyl-CoA synthetase beta subunit: BB17_01115.

Compounds on the reference map, across all species:
Acetyl-CoA; Succinate; Thiamin diphosphate; Malonyl-CoA; Succinyl-CoA; beta-Alanine; Propanoyl-CoA; 2-Oxobutanoate; Glycerone phosphate; Propanoate; (S)-Lactate; 3-Oxopropanoate; (S)-Lactaldehyde; Propanal; Acrylic acid; Methylglyoxal; Propane-1,2-diol; (S)-Methylmalonyl-CoA; Propynoate; Lactoyl-CoA; Propenoyl-CoA; 3-Hydroxypropanoate; (R)-Methylmalonyl-CoA; Methylmalonate; 2-Methylcitrate; beta-Alanyl-CoA; Propanoyl phosphate; (Z)-But-2-ene-1,2,3-tricarboxylate; (2S,3R)-3-Hydroxybutane-1,2,3-tricarboxylate; Hydroxyacetone; 3-Hydroxypropionyl-CoA; Propane-1-ol; Propionyladenylate; 2-Hydroxybutanoic acid; 3-Oxopropionyl-CoA; (S)-Methylmalonate semialdehyde; Enzyme N6-(lipoyl)lysine; Enzyme N6-(dihydrolipoyl)lysine; 2-(alpha-Hydroxypropyl)thiamine diphosphate; Enzyme N6-(S-propyldihydrolipoyl)lysine; 2-Methyl-trans-aconitate

Name of this pathway: Propanoate metabolism - Chlamydia muridarum Nigg 2 MCR
KEGG pathway cmn00640
Class: Metabolism > Carbohydrate metabolism

Related pathways:
Glycolysis / Gluconeogenesis; Citrate cycle (TCA cycle); Glycine, serine and threonine metabolism; Cysteine and methionine metabolism; Valine, leucine and isoleucine degradation; Pyruvate metabolism; Pantothenate and CoA biosynthesis
